Fatty Acid Degradation in Thermobacillus composti KWC4
Subsystem of KBase model GCF_000227705.2, a genome-scale metabolic model of Thermobacillus composti KWC4. It holds 3 reactions and 2 genes.
The model file names no subsystems; reactions are grouped by the subsystem or pathway that their identifiers have in BiGG, VMH, KEGG or MetaCyc, so a group may be only a fragment of its pathway.

- NAD + (S)-3-Hydroxybutyryl-CoA ⇌ NADH + H+ + Acetoacetyl-CoA in the cytosol. (S)-3-Hydroxybutanoyl-CoA:NAD+ oxidoreductase (EC 1.1.1.211, 1.1.1.35), encoded by THECO_RS08835.
- 2 Acetyl-CoA ⇌ CoA + Acetoacetyl-CoA in the cytosol. Acetyl-CoA:acetyl-CoA C-acetyltransferase (EC 2.3.1.9), encoded by THECO_RS02015 or THECO_RS02015.
- 8 NADH + 9 Acetyl-CoA + 7 H2O2 + 9 H+ → 8 H2O + 8 NAD + 7 O2 + 8 CoA + Octadecenoyl-CoA in the cytosol. Fatty acid oxidation (double bond on odd num. carbon), peroxisomal, no gene assigned.